Folate biosynthesis in Corynebacterium aurimucosum
Subsystem of 169292.0 (lanl/friendlyNets), a genome-scale metabolic model of Corynebacterium aurimucosum. It holds 13 reactions and 9 genes.
The model file names no subsystems; reactions are grouped by the subsystem or pathway that their identifiers have in BiGG, VMH, KEGG or MetaCyc, so a group may be only a fragment of its pathway.

- H2O + GTP => Formamidopyrimidine nucleoside triphosphate in the cytosol. GTP 8,9-hydrolase (EC 3.5.4.16), encoded by WP_201829088.1.
- Formamidopyrimidine nucleoside triphosphate + H2O <=> 2,5-Diaminopyrimidine nucleoside triphosphate + Formate + H+ in the cytosol. formamidopyrimidine nucleoside triphosphate amidohydrolase (EC 3.5.4.16), encoded by WP_201829088.1.
- 2,5-Diaminopyrimidine nucleoside triphosphate <=> 2,5-Diamino-6-(5'-triphosphoryl-3',4'-trihydroxy-2'-oxopentyl)- amino-4-oxopyrimidine in the cytosol. 2,5-Diaminopyrimidine nucleoside triphosphate mutase (EC 3.5.4.16), encoded by WP_201829088.1.
- 2,5-Diamino-6-(5'-triphosphoryl-3',4'-trihydroxy-2'-oxopentyl)- amino-4-oxopyrimidine => 7,8-Dihydroneopterin 3'-triphosphate + H2O in the cytosol. 2-Amino-4-hydroxy-6-(erythro-1,2,3-trihydroxypropyl) dihydropteridine triphosphate hydrolase (EC 3.5.4.16), encoded by WP_201827702.1 or WP_201829088.1.
- 3 H2O + 7,8-Dihydroneopterin 3'-triphosphate => 3 Phosphate + 3 H+ + Dihydroneopterin in the cytosol. 2-Amino-4-hydroxy-6-(erythro-1,2,3-trihydroxypropyl) dihydropteridine triphosphate phosphohydrolase (alkaline optimum) (EC 3.1.3.1), encoded by WP_144656720.1 or WP_201827828.1.
- Dihydroneopterin <=> Glycolaldehyde + 6-hydroxymethyl dihydropterin in the cytosol. 2-amino-4-hydroxy-6-(D-erythro-1,2,3-trihydroxypropyl)-7,8-dihydropteridine glycolaldehyde-lyase (EC 4.1.2.25), encoded by WP_070445894.1.
- ATP + 6-hydroxymethyl dihydropterin => AMP + H+ + 2-Amino-4-hydroxy-6-hydroxymethyl-7-8-dihydropteridinediphosphate in the cytosol. ATP:2-amino-4-hydroxy-6-hydroxymethyl-7,8-dihydropteridine 6'-pyrophosphotransferase (EC 2.7.6.3), encoded by WP_070711574.1.
- ABEE + 2-Amino-4-hydroxy-6-hydroxymethyl-7-8-dihydropteridinediphosphate => PPi + H+ + Dihydropteroate in the cytosol. 2-amino-4-hydroxy-6-hydroxymethyl-7,8-dihydropteridine-diphosphate:4-aminobenzoate 2-amino-4-hydroxydihydropteridine-6-methenyltransferase (EC 2.5.1.15), encoded by WP_070711574.1 or WP_201829090.1.
- ABEE + 6-hydroxymethyl dihydropterin <=> H2O + Dihydropteroate in the cytosol. 2-amino-4-hydroxy-6-hydroxymethyl-7,8-dihydropteridine:4-aminobenzoate 2-amino-4-hydroxydihydropteridine-6-methenyltransferase (EC 2.5.1.15), encoded by WP_070711574.1 or WP_201829090.1.
- ATP + L-Glutamate + Dihydropteroate => ADP + Phosphate + H+ + Dihydrofolate in the cytosol. 7,8-dihydropteroate:L-glutamate ligase (ADP-forming) (EC 6.3.2.12, 6.3.2.17), encoded by WP_201829513.1 and WP_201829513.1.
- L-Glutamine + Chorismate => L-Glutamate + ADC in the cytosol. chorismate:L-glutamine aminotransferase (EC 2.6.1.85), no gene assigned.
- ATP + L-Glutamate + Tetrahydrofolate => THF-L-glutamate + ADP + Phosphate + H+ in the cytosol. Tetrahydrofolate:L-glutamate gamma-ligase (ADP-forming) (EC 6.3.2.17), encoded by WP_201829513.1.
- ADC => Pyruvate + H+ + ABEE in the cytosol. 4-amino-4-deoxychorismate pyruvate-lyase (EC 4.1.3.38), encoded by WP_070443885.1.

Genes: WP_070711574.1, WP_201829090.1, WP_070445894.1, WP_201827702.1, WP_201829088.1, WP_144656720.1, WP_201827828.1, WP_070443885.1, WP_201829513.1